One subsystem of Nostoc-punctiforme (paromita98/RECONSTRUCTION-OF-GENOME-SCALE-METABOLIC-MODEL), a genome-scale metabolic model of Nostoc punctiforme: 20 reactions and 5 genes.

reaction | equation | compartment | EC | gene rule | PMID
(S)-malate:NAD+ oxidoreductase | NAD + L-Malate ⇌ H+ + NADH + Oxaloacetate | cytosol | 1.1.1.37 | NC_010628_1_4950646_4949783 | -
acetyl-CoA:oxaloacetate C-acetyltransferase (thioester-hydrolysing) | H2O + Acetyl-CoA + Oxaloacetate → H+ + CoA + Citrate | cytosol | 2.3.3.3, 2.3.3.16, 2.3.3.1, 4.1.3.7 | NC_010628_1_6942510_6941401 | -
citrate hydroxymutase | Citrate ⇌ Isocitrate | cytosol | 4.2.1.3, 4.2.1.4 | NC_010628_1_2352457_2355111 | -
Isocitrate:NAD+ oxidoreductase (decarboxylating) | NAD + Isocitrate → CO2 + NADH + 2-Oxoglutarate | cytosol | 1.1.1.286, 1.1.1.41 | - | -
isocitrate hydro-lyase (cis-aconitate-forming) | Isocitrate ⇌ H2O + cis-Aconitate | cytosol | 4.2.1.3, 4.2.1.4 | NC_010628_1_2352457_2355111 | -
citrate hydro-lyase (cis-aconitate-forming) | Citrate ⇌ H2O + cis-Aconitate | cytosol | 4.2.1.3, 4.2.1.4 | NC_010628_1_2352457_2355111 | -
isocitrate hydro-lyase (cis-aconitate-forming) | D-threo-Isocitric acid ⇌ H2O + cis-Aconitate | cytosol | 4.2.1.3, 4.2.1.4 | NC_010628_1_2352457_2355111 | -
isocitrate hydro-lyase (cis-aconitate-forming) | D-erythro-Isocitric acid ⇌ H2O + cis-Aconitate | cytosol | 4.2.1.3, 4.2.1.4 | NC_010628_1_2352457_2355111 | -
citrate hydroxymutase | Citrate ⇌ D-threo-Isocitric acid | cytosol | 4.2.1.3, 4.2.1.4 | NC_010628_1_2352457_2355111 | -
isocitrate dehydrogenase (NAD+) | NAD + D-threo-Isocitric acid → CO2 + NADH + 2-Oxoglutarate | cytosol | 1.1.1.286, 1.1.1.41 | - | -
citrate hydroxymutase | Citrate ⇌ D-erythro-Isocitric acid | cytosol | 4.2.1.3, 4.2.1.4 | NC_010628_1_2352457_2355111 | -
(S)-malate hydro-lyase (fumarate-forming) | L-Malate ⇌ H2O + Fumarate | cytosol | 4.2.1.2 | NC_010628_1_3176410_3177783 | -
fumarate reductase | Fumarate + Menaquinol 8 → Succinate + Menaquinone 8 | cytosol | 1.3.5.1 | NC_010628_1_3432224_3430503 | -
Succinate:CoA ligase (ADP-forming) | ATP + CoA + Succinate ⇌ Phosphate + ADP + Succinyl-CoA | cytosol | 6.2.1.5 | - | -
fumarate reductase complex (i.e. FRD, involved in anaerobic respiration, repressed in aerobic respiration) | Succinate + Ubiquinone-8 → Fumarate + Ubiquinol-8 | cytosol | 1.3.5.1 | NC_010628_1_3432224_3430503 | -
fumarate reductase | Fumarate + 2-Demethylmenaquinol 8 → Succinate + 2-Demethylmenaquinone 8 | cytosol | 1.3.5.1 | NC_010628_1_3432224_3430503 | -
Succinic dehydrogenase | Succinate + Ubiquinone-6 → Fumarate + Ubiquinol-6 | cytosol | 1.3.5.1 | NC_010628_1_3432224_3430503 | -
succinate dehydrogenase (menaquinol 7:0 proton) | Fumarate [cytosol] + mql7 [extracellular space] ⇌ Succinate [cytosol] + Menaquinone 7 [extracellular space] | several | 1.3.5.1 | NC_010628_1_3432224_3430503 | -
succinate dehydrogenase (methylmenaquinol 7: 0proton) | Fumarate [cytosol] + methymenaquinol 7 [extracellular space] → Succinate [cytosol] + methylmenaquinone 7 [extracellular space] | several | 1.3.5.1 | NC_010628_1_3432224_3430503 | -
Itaconate:CoA ligase (ADP-forming) | H+ + ATP + CoA + Itaconate ⇌ Phosphate + ADP + Itaconyl-CoA | cytosol | 6.2.1.5 | - | -

Subsystem: TCA cycle II (plants and fungi)